One subsystem of SRR9206200.asm1 (Gibbons-Lab/2021_microbiome_course_data), a genome-scale metabolic model of an organism or community that the file does not name: 3 reactions and 1 gene.
The model file names no subsystems; reactions are grouped by the subsystem or pathway that their identifiers have in BiGG, VMH, KEGG or MetaCyc, so a group may be only a fragment of its pathway.

- L-Aspartate + NAD+ => 2 H+ + Iminoaspartate + NADH in the cytosol. L-aspartate oxidase (EC 1.4.1.21), encoded by k141_24_92. Rhea 42440, 42441; KEGG R07410; MetaNetX MNXR96089.
- L-Aspartate + NADP+ => 2 H+ + Iminoaspartate + NADPH in the cytosol. L-aspartate oxidase (EC 1.4.1.21), encoded by k141_24_92. Rhea 42444, 42445; KEGG R07407; MetaNetX MNXR96090.
- H+ + Nicotinate + 5-Phospho-alpha-D-ribose 1-diphosphate <=> Nicotinate D-ribonucleotide + Diphosphate in the cytosol. NAPRTase (rev) (EC 2.4.2.11), no gene assigned. Rhea 13393, 13394; MetaNetX MNXR101910.

Subsystem: Nicotinate and nicotinamide metabolism